Transport, extracellular in an organism or community that the file does not name
Subsystem of model (lasillje/MSC-Thermo), a genome-scale metabolic model of an organism or community that the file does not name. It holds 21 reactions.
The model file names no subsystems; reactions are grouped by the subsystem or pathway that their identifiers have in BiGG, VMH, KEGG or MetaCyc, so a group may be only a fragment of its pathway.

- 4-Aminobutanoate [extracellular space] <=> 4-Aminobutanoate [cytosol]. ABUTt2, no gene assigned.
- Acetate [cytosol] + H+ [cytosol] => Acetate [extracellular space] + H+ [extracellular space]. Acetate reversible transport via proton symport, no gene assigned.
- asp-L [extracellular space] + H+ [extracellular space] => asp-L [cytosol] + H+ [cytosol]. ASPt2, no gene assigned.
- Choline C5H14NO [cytosol] + H+ [extracellular space] => Choline C5H14NO [extracellular space] + H+ [cytosol]. CHLt2r, no gene assigned.
- co2tot [extracellular space] + H+ [extracellular space] <=> co2tot [cytosol] + H+ [cytosol]. CO2 transporter via diffusion, no gene assigned.
- Formate [extracellular space] + H+ [extracellular space] <=> Formate [cytosol] + H+ [cytosol]. Formate transport via diffusion, no gene assigned.
- glc-D [extracellular space] => glc-D [cytosol]. D-glucose transport in via proton symport, no gene assigned.
- H2O [extracellular space] <=> H2O [cytosol]. H2O transport via diffusion, no gene assigned.
- Potassium [extracellular space] + H+ [cytosol] <=> Potassium [cytosol] + H+ [extracellular space]. Potassium reversible transport  via proton symport, no gene assigned.
- lys-L [cytosol] + H+ [extracellular space] => lys-L [extracellular space] + H+ [cytosol]. L lysine reversible transport via proton symport, no gene assigned.
- NMN C11H14N2O8P [extracellular space] + 0.893995 H+ [extracellular space] <=> NMN C11H14N2O8P [cytosol] + H+ [cytosol]. NMN permease, no gene assigned.
- O2 [extracellular space] => O2 [cytosol]. O2 transport  diffusion, no gene assigned.
- Phosphate [extracellular space] + 1.88788 H+ [extracellular space] => Phosphate [cytosol] + 2 H+ [cytosol]. Phosphate reversible transport via symport, no gene assigned.
- pro-L [extracellular space] <=> pro-L [cytosol]. L proline reversible transport via proton symport, no gene assigned.
- Sodium [extracellular space] + pro-L [extracellular space] + H+ [cytosol] <=> Sodium [cytosol] + pro-L [cytosol] + 1.11315 H+ [extracellular space]. Na+/Proline-L symporter, no gene assigned.
- Sodium [extracellular space] + ser-L [extracellular space] + 0.831936 H+ [cytosol] <=> Sodium [cytosol] + ser-L [cytosol] + 1.11315 H+ [extracellular space]. L-serine via sodium symport, no gene assigned.
- Sodium [extracellular space] + thr-L [extracellular space] + 0.852501 H+ [cytosol] <=> Sodium [cytosol] + thr-L [cytosol] + 1.11315 H+ [extracellular space]. L-threonine  via sodium symport, no gene assigned.
- H+ [extracellular space] + charge [extracellular space] => H+ [cytosol] + charge [cytosol]. Proton diffusion, no gene assigned.
- NMN C11H14N2O8P [extracellular space] + H2O [cytosol] + charge [cytosol] <=> Nicotinamide [cytosol] + Alpha-D-Ribose 5-phosphate [cytosol] + 1.877 H+ [cytosol] + 0.106005 H+ [extracellular space] + charge [extracellular space]. NMN transport via NMN glycohydrolase (EC 3.2.2.14), no gene assigned.
- Ornithine [cytosol] + Putrescine [extracellular space] + H+ [cytosol] <=> Ornithine [extracellular space] + Putrescine [cytosol] + H+ [extracellular space]. Putrescine/ornithine antiporter, no gene assigned.
- Putrescine [cytosol] + 2 H+ [extracellular space] => Putrescine [extracellular space] + 2 H+ [cytosol]. PTRCt2r, no gene assigned.